Organism: Homo sapiens
Category: Metabolic

## Description
A triglyceride (TG, triacylglycerol, TAG, or triacylglyceride) is an ester derived from glycerol and three fatty acids. Triglycerides are the main constituents of body fat in humans and other animals, as well as vegetable fat. They are also present in the blood to enable the bidirectional transference of adipose fat and blood glucose from the liver, and are a major component of human skin oils. (Wikipedia) De novo biosynthesis of triglycerides is also known as the phosphatidic acid pathway, and it is mainly associated with the liver and adipose tissue. All membrane-localized enzymes are coloured dark green in the image. First, dihydroxyacetone phosphate (or glycerone phosphate) from glycolysis is used by the cytosolic enzyme glycerol-3-phosphate dehydrogenase [NAD(+)] to synthesize sn-glycerol 3-phosphate. Second, the mitochondrial outer membrane enzyme glycerol-3-phosphate acyltransferase esterifies an acyl-group to the sn-1 position of sn-glycerol 3-phosphate to form 1-acyl-sn-glycerol 3-phosphate (lysophosphatidic acid or LPA). The next three steps are localized to the endoplasmic reticulum membrane. The enzyme 1-acyl-sn-glycerol-3-phosphate acyltransferase converts LPA into phosphatidic acid (1,2-diacyl-sn-glycerol 3-phosphate) by esterifying an acyl-group to the sn-2 position of the glycerol backbone. Next, magnesium-dependent phosphatidate phosphatase catalyzes the conversion of phosphatidic acid into diacylglycerol. Last, the enzyme diacylglycerol O-acyltransferase synthesizes triacylglycerol from diacylglycerol and a fatty acyl-CoA.

## Reactions
1. NADH + Dihydroxyacetone phosphate + Hydrogen Ion => NAD + Glycerol 3-phosphate; enzyme: Glycerol-3-phosphate dehydrogenase [NAD(+)], cytoplasmic (GPD1)
2. Tetradecanoyl-CoA + Glycerol 3-phosphate => Coenzyme A + LPA(14:0/0:0); enzyme: Glycerol-3-phosphate acyltransferase 1, mitochondrial (GPAM)
3. Gondoyl-CoA + LPA(14:0/0:0) => Coenzyme A + PA(14:0/20:1(11Z)); enzyme: 1-acyl-sn-glycerol-3-phosphate acyltransferase alpha (AGPAT1)
4. Water + PA(14:0/20:1(11Z)) => DG(14:0/20:1(11Z)/0:0) + Phosphate; enzyme: Phosphatidate phosphatase LPIN1 (LPIN1)
5. Clupanodonoyl-CoA + DG(14:0/20:1(11Z)/0:0) => Coenzyme A + TG(14:0/20:1(11Z)/22:5(7Z,10Z,13Z,16Z,19Z)); enzyme: Diacylglycerol O-acyltransferase 1 (DGAT1)

## Linked pathways
Glycolysis via Dihydroxyacetone phosphate

## Proteins
Glycerol-3-phosphate acyltransferase 1, mitochondrial (GPAM, Q9HCL2); Glycerol-3-phosphate dehydrogenase [NAD(+)], cytoplasmic (GPD1, P21695); 1-acyl-sn-glycerol-3-phosphate acyltransferase alpha (AGPAT1, Q99943); Diacylglycerol O-acyltransferase 1 (DGAT1, O75907); Phosphatidate phosphatase LPIN1 (LPIN1, Q14693)

## Metabolites
Clupanodonoyl-CoA; Coenzyme A; DG(14:0/20:1(11Z)/0:0); Dihydroxyacetone phosphate; Glycerol 3-phosphate; Gondoyl-CoA; Hydrogen Ion; LPA(14:0/0:0); NAD; NADH; PA(14:0/20:1(11Z)); Phosphate; TG(14:0/20:1(11Z)/22:5(7Z,10Z,13Z,16Z,19Z)); Tetradecanoyl-CoA; Water

## References
PMID 18238778, PMID 21873652, PMID 16214399, PMID 8944226, PMID 24549054, PMID 7772607, PMID 14702039, PMID 17974005

Pathway: De Novo Triacylglycerol Biosynthesis TG(14:0/20:1(11Z)/22:5(7Z,10Z,13Z,16Z,19Z)) (SMP0016516, PW017391)